EMBL GEMs Lactobacillus crispatus ST1: genome-scale metabolic model of Lactobacillus crispatus ST1
Built automatically with CarveMe from the RefSeq genome (Machado et al. 2018, PMID 30192979).

The model has 1013 reactions, 780 metabolites and 377 genes. Metabolites by compartment: cytosol 520, extracellular space 141, periplasm 119.
The model file names no subsystems; reactions are grouped by the subsystem or pathway that their identifiers have in BiGG, VMH, KEGG or MetaCyc, so a group may be only a fragment of its pathway.

Subsystems (reactions, genes):
- Exchange and demand reactions: 142, 0
- Glycerophospholipid metabolism: 90, 8
- Nucleotide Salvage Pathway: 75, 38
- Transport: 74, 65
- Transport, Inner Membrane: 66, 28
- Cofactor and Prosthetic Group Biosynthesis: 59, 41
- Alternate Carbon Metabolism: 54, 39
- Cell Envelope Biosynthesis: 49, 22
- Transport, Outer Membrane Porin: 39, 1
- Transport, extracellular: 36, 15
- Inorganic Ion Transport and Metabolism: 25, 12
- Membrane Lipid Metabolism: 22, 3
- Purine and Pyrimidine Biosynthesis: 18, 13
- Glycolysis / Gluconeogenesis: 16, 22
- Methionine Metabolism: 14, 7
- Threonine and Lysine Metabolism: 13, 12
- Carbohydrates and related molecules: 11, 8
- Pentose phosphate pathway: 11, 9
- Oxidative Phosphorylation: 9, 7
- Nucleotides and nucleic acids: 8, 3
- Cysteine Metabolism: 8, 6
- Folate Metabolism: 8, 4
- Pyruvate metabolism: 7, 6
- Amino acids and related molecules: 7, 5
- Reactions with no subsystem: 7, 4
- Citric Acid Cycle: 6, 6
- Glycine and Serine Metabolism: 6, 5
- Fatty acid synthesis: 6, 0
- Transport, Outer Membrane: 5, 1
- Aromatic Compounds Degradation, B Ketoadipate pathway: 5, 2
- Alanine and Aspartate Metabolism: 5, 5
- Starch and sucrose metabolism: 5, 5
- Arginine and proline metabolism: 4, 4
- Pyrimidine metabolism: 4, 2
- Murein Biosynthesis: 4, 3
- Lipopolysaccharide Biosynthesis / Recycling: 4, 0
- Lysine biosynthesis: 3, 2
- Nucleotide Metabolism: 3, 3
- Murein Recycling: 3, 0
- Purine metabolism: 3, 1
- Butanoate metabolism: 3, 1
- Membrane bioenergetics: 3, 4
- Sterol Biosynthesis: 3, 2
- Vitamins and Cofactor Biosynthesis: 3, 2
- NAD Metabolism: 3, 2
- PHAs Metabolism: 2, 0
- Lipids: 2, 0
- Glycerolipid metabolism: 2, 2
- Methylglyoxal Metabolism: 2, 2
- Aromatic Compound degradation: 2, 0
- Folate biosynthesis: 2, 0
- Riboflavin metabolism: 2, 2
- Polyprenyl Metabolism: 2, 1
- Phosphate and sulfur: 2, 0
- Galactose metabolism: 2, 2
- Glyoxylate and dicarboxylate metabolism: 2, 1
- Biomass and maintenance functions: 2, 3
- Anaplerotic Reactions: 2, 2
- Pentose and glucuronate interconversions: 2, 0
- Glycine, serine, alanine, and threonine metabolism: 2, 1
- Benzoate degradation: 1, 1
- Aminosugars metabolism: 1, 0
- Pyruvate Met: 1, 1
- Nucleotides: 1, 1
- Coenzymes and prosthetic groups: 1, 0
- IMP Biosynthesis: 1, 0
- Starch metabolism: 1, 1
- beta-Alanine metabolism: 1, 0
- ATP-driven transport: 1, 3
- Cellulose Metabolism: 1, 0
- Alternate Carbon and Nitrogen source, Amines and Polyamines Metabolism: 1, 1
- Fatty Acid Metabolism: 1, 0
- Fructose and mannose metabolism: 1, 1
- Glutamate metabolism: 1, 1
- Putative Transporters: 1, 1
- Glyoxylate Metabolism: 1, 1
- Glycogen Metabolism: 1, 1
- Tyrosine, Tryptophan, and Phenylalanine Metabolism: 1, 0
- Central Metabolism: 1, 0
- Inositol Metabolism: 1, 0
- Energy Metabolism: 1, 0
- Nicotinate and nicotinamide metabolism: 1, 1
- Nitrogen metabolism: 1, 0
- Amino Acid Metabolism: 1, 0
- Histidine metabolism: 1, 1
- Vitamin B6 metabolism: 1, 0
- Pyridoxine Metabolism: 1, 0
- Raffinose Metabolism: 1, 3
- Alternate Carbon source: 1, 1
- Lipopolysaccharide biosynthesis: 1, 1
- Thiamine metabolism: 1, 0
- Tryptophan metabolism: 1, 1
- Sulfur metabolism: 1, 0
- Aminosugar metabolism: 1, 1

Biomass reaction Biomass reaction: 0.000215957 10-Formyltetrahydrofolate + 0.497466 L-Alanine + 0.000215957 S-Adenosyl-L-methionine + 0.286451 L-Arginine + 0.233442 L-Asparagine + 0.233442 L-Aspartate + 52.4155 ATP + 0.00504062 Calcium + 0.00504062 Chloride + 0.000557809 Coenzyme A + 9.68419e-05 Co2+ + 0.129292 CTP + 0.000686609 Cu2+ + 0.0886878 L-Cysteine + 0.0253397 DATP + 0.0261638 DCTP + 0.0261638 DGTP + 0.0253397 DTTP + 0.000215957 Flavin adenine dinucleotide oxidized + 0.00650293 Fe2+ + 0.00756142 Fe3+ + 0.254849 L-Glutamine + 0.254849 L-Glutamate + 0.59329 Glycine + 0.208303 GTP + 47.0666 H2O + 0.0917461 L-Histidine + 0.281354 L-Isoleucine + 0.189029 Potassium + 0.436303 L-Leucine + 0.332324 L-Lysine + 0.148832 L-Methionine + 0.00840103 Magnesium + 0.000215957 5,10-Methylenetetrahydrofolate + 0.000669178 Mn2+ + 9.68419e-05 Menaquinol 8 + 0.00177318 Nicotinamide adenine dinucleotide + 0.000432883 Nicotinamide adenine dinucleotide phosphate + 0.179414 L-Phenylalanine + 0.214074 L-Proline + 0.000215957 Pyridoxal 5'-phosphate + 0.000215957 Riboflavin + 0.208977 L-Serine + 0.004201 Sulfate + 0.000215957 5,6,7,8-Tetrahydrofolate + 0.000215957 Thiamine diphosphate + 0.245675 L-Threonine + 0.0550478 L-Tryptophan + 0.133541 L-Tyrosine + 0.0968419 Undecaprenyl-diphospho-N-acetylmuramoyl-(N-acetylglucosamine)-L-ala-D-glu-meso-2,6-diaminopimeloyl-D-ala-D-ala + 0.139553 UTP + 0.409798 L-Valine + 0.000330231 Zinc => 52.2462 ADP + 52.2462 H+ + 52.242 Phosphate + 0.749462 Diphosphate